Purine metabolism in an organism or community that the file does not name
Subsystem of GCF_020709235.1 (pascalaldo/bigg_models_data), a genome-scale metabolic model of an organism or community that the file does not name. It holds 7 reactions and 4 genes.
The model file names no subsystems; reactions are grouped by the subsystem or pathway that their identifiers have in BiGG, VMH, KEGG or MetaCyc, so a group may be only a fragment of its pathway.

1. DGTP:pyruvate 2-O-phosphotransferase, cytosol (AGPOP), EC 2.7.1.40
   DGDP + H+ + Phosphoenolpyruvate → DGTP + Pyruvate  (cytosol)
   Genes: CLOINNGCF_020709235_07260

2. ANTDR
   ATP + Reduced FMN → DATP + FMN C17H19N4O9P + H2O  (cytosol)
   Genes: CLOINNGCF_020709235_02980

3. GDPDPKE
   ATP + GTP + 6 H+ → AMP + PppGpp  (cytosol)
   Genes: CLOINNGCF_020709235_05055

4. PPGPPDPE
   H2O + PppGpp → GTP + 7 H+ + Diphosphate  (cytosol)
   Genes: CLOINNGCF_020709235_05055

5. Nucleoside diphosphate kinase  ATPIDP (NDPK9), EC 2.7.4.6
   ATP + IDP ⇌ ADP + ITP  (cytosol)
   Genes: CLOINNGCF_020709235_09055

6. RNTR2_2
   Reduced FMN + GTP → DGTP + FMN C17H19N4O9P + H2O  (cytosol)
   Genes: CLOINNGCF_020709235_02980

7. DATP:pyruvate O2-phosphotransferase Purine metabolism EC:2.7.1.40 (r0280)
   DADP + H+ + Phosphoenolpyruvate → DATP + Pyruvate  (cytosol)
   Genes: CLOINNGCF_020709235_07260

Genes: CLOINNGCF_020709235_07260, CLOINNGCF_020709235_02980, CLOINNGCF_020709235_05055, CLOINNGCF_020709235_09055